Path2Models BMID000000140774: Biosynthesis of type II polyketide products
Organism: Enterobacter cloacae subsp. cloacae (strain ATCC 13047 / DSM 30054 / NBRC 13535 / NCDC 279-56)
1 reaction and 2 genes.
The model assigns no subsystems; reactions are grouped by the KEGG pathway of their KEGG reaction, so a group may be only a fragment of its pathway. Arrows are two-way because the pipeline did not curate directions.

1. FMNH2:NAD+ oxidoreductase (MNXR55427_i), EC 1.5.1.-, 1.5.1.29, 1.5.1.39, 1.5.1.41, 1.5.1.42
   2 H(+) + NADH(2-) + flavin mononucleotide <-> FMNH2 + NAD(+)  (intracellular)
   Genes: ECL_04953 or ECL_02702
   KEGG R05705